A KEGG organism pathway
Organism: Corynebacterium atrinae (Prokaryotes > Bacteria > Actinomycetota > Corynebacterium) (part 6 of 6)
The steps and any description are KEGG's general ones. This genome's genes are matched to them by orthology.

## Further reactions
Indole <=> L-Tryptophan. L-Serine + Indole <=> L-Tryptophan + H2O (R00674, EC 4.2.1.20). Catalysed by tryptophan synthase alpha chain: trpA; tryptophan synthase beta chain: trpB1, trpB2.
Pyridoxamine phosphate <=> Pyridoxamine. ATP + Pyridoxamine <=> ADP + Pyridoxamine phosphate (R02493, EC 2.7.1.35). Catalysed by pyridoxine kinase: pdxY.
O-Phospho-L-serine <=> L-Cysteine. O-Phospho-L-serine + Hydrogen sulfide <=> L-Cysteine + Orthophosphate (R07274, EC 2.5.1.47). Catalysed by cysteine synthase: cysK1.
Thymine <=> Thymidine. Thymidine + Orthophosphate <=> Thymine + 2-Deoxy-D-ribose 1-phosphate (R01570, EC 2.4.2.4). Catalysed by thymidine phosphorylase: pdp (CATRI_08295).
dTTP <=> dTMP. dTTP + H2O <=> dTMP + Diphosphate (R11323, EC 3.6.1.-). Catalysed by nucleoside triphosphate pyrophosphatase: yceF.
Thymidine <=> dTMP. dTMP + H2O <=> Thymidine + Orthophosphate (R01569, EC 3.1.3.5). Catalysed by 5'-nucleotidase: nagD.
7,8-Diaminononanoate <=> 8-Amino-7-(carboxyamino)nonanoate. 7,8-Diaminononanoate + CO2 <=> 8-Amino-7-(carboxyamino)nonanoate (R12933, EC 6.3.3.3). Catalysed by dethiobiotin synthetase: bioD.
Biotin <=> Biotinyl-5'-AMP. ATP + Biotin <=> Diphosphate + Biotinyl-5'-AMP (R01074, EC 6.3.4.15). Catalysed by BirA family transcriptional regulator, biotin operon repressor / biotin---[acetyl-CoA-carboxylase] ligase: birA (CATRI_02750).
Biotinyl-5'-AMP <=> Holo-[carboxylase]. Biotinyl-5'-AMP + Apo-[carboxylase] <=> AMP + Holo-[carboxylase] (R05145, EC 6.3.4.15). Catalysed by BirA family transcriptional regulator, biotin operon repressor / biotin---[acetyl-CoA-carboxylase] ligase: birA.
HCO3- <=> CO2. HCO3- + H+ <=> CO2 + H2O (R10092, EC 4.2.1.1). Catalysed by carbonic anhydrase: mtcA2 (CATRI_10390), cynT (CATRI_11460).
ADP-glucose <=> alpha-Maltose 1-phosphate. ADP-glucose + D-Glucose 1-phosphate <=> ADP + alpha-Maltose 1-phosphate (R11530, EC 2.4.1.342). Catalysed by alpha-maltose-1-phosphate synthase: glgA (CATRI_04810).
alpha-Maltose 1-phosphate <=> Amylose. alpha-Maltose 1-phosphate + Amylose(n) <=> Orthophosphate + Amylose(n+2) (R09994, EC 2.4.99.16). Catalysed by starch synthase (maltosyl-transferring): glgE (CATRI_05355).
Starch <=> Dextrin. Starch <=> Dextrin + Maltose (R02112, EC 3.2.1.1). Catalysed by maltose alpha-D-glucosyltransferase / alpha-amylase: treS (CATRI_09425).
Maltodextrin <=> Maltose. Maltodextrin + H2O <=> Maltose (R11262, EC 3.2.1.1). Catalysed by maltose alpha-D-glucosyltransferase / alpha-amylase: treS.
Maltose <=> alpha,alpha-Trehalose (R01557, EC 5.4.99.16). Catalysed by maltose alpha-D-glucosyltransferase / alpha-amylase: treS.
Maltose <=> D-Glucose. Amylose + n D-Glucose <=> n Maltose (R05196, EC 2.4.1.25). Catalysed by 4-alpha-glucanotransferase: malQ.
Maltose <=> alpha-Maltose 1-phosphate. ATP + Maltose <=> ADP + alpha-Maltose 1-phosphate (R09945, EC 2.7.1.175). Catalysed by maltokinase: mak (CATRI_09430).
Tetrahydrobiopterin <=> 7,8-Dihydrobiopterin. Tetrahydrobiopterin + NADP+ <=> 7,8-Dihydrobiopterin + NADPH + H+ (R11765, EC 1.5.1.3). Catalysed by dihydrofolate reductase: folA.
Galactosylceramide <=> GM4. Galactosylceramide + N-Acetylneuraminate <=> GM4 + H2O (R04018, EC 3.2.1.18). Catalysed by sialidase-1: nanA (CATRI_12955).
Reduced FMN <=> FMN. Reduced FMN + NADP+ <=> FMN + NADPH + H+ (R05706, EC 1.5.1.38). Catalysed by FMN reductase: CATRI_07155.
2-Hydroxyhepta-2,4-dienedioate <=> 2,4-Dihydroxyhept-2-enedioate. 2-Hydroxyhepta-2,4-dienedioate + H2O <=> 2,4-Dihydroxyhept-2-enedioate (R06897, EC 4.2.1.-). Catalysed by 2-oxo-hept-3-ene-1,7-dioate hydratase: mhpD (CATRI_00895).
2-Oxohept-3-enedioate <=> 2,4-Dihydroxyhept-2-enedioate. 2-Oxohept-3-enedioate + H2O <=> 2,4-Dihydroxyhept-2-enedioate (R04132, EC 4.2.1.-). Catalysed by 2-oxo-hept-3-ene-1,7-dioate hydratase: mhpD.
5-Oxoproline <=> L-Glutamate. ATP + 5-Oxoproline + 2 H2O <=> ADP + Orthophosphate + L-Glutamate (R00251, EC 3.5.2.9). Catalysed by 5-oxoprolinase (ATP-hydrolysing) subunit A: CATRI_02435.
Propanoate <=> Propanoyl phosphate. ATP + Propanoate <=> ADP + Propanoyl phosphate (R01353, EC 2.7.2.1). Catalysed by acetate kinase: ackA.
D-Tagatose 6-phosphate <=> D-Tagatose 1,6-bisphosphate. D-Tagatose 6-phosphate + ATP <=> D-Tagatose 1,6-bisphosphate + ADP (R03236, EC 2.7.1.11). Catalysed by ATP-dependent phosphofructokinase / diphosphate-dependent phosphofructokinase: pfkA.
myo-Inositol 4-phosphate <=> myo-Inositol. myo-Inositol 4-phosphate + H2O <=> myo-Inositol + Orthophosphate (R01186, EC 3.1.3.25). Catalysed by myo-inositol-1(or 4)-monophosphatase: suhB2, impA.
Putrescine <=> 4-Aminobutyraldehyde. Putrescine + Oxygen + H2O <=> 4-Aminobutyraldehyde + Ammonia + Hydrogen peroxide (R01151, EC 1.4.3.10). Catalysed by putrescine oxidase: puo (CATRI_03775).
3,4-Dihydroxymandelaldehyde <=> 3,4-Dihydroxyphenylethyleneglycol. 3,4-Dihydroxyphenylethyleneglycol + NAD+ <=> 3,4-Dihydroxymandelaldehyde + NADH + H+ (R04880, EC 1.1.1.1). Catalysed by alcohol dehydrogenase, propanol-preferring: adh.
L-Glutamate 5-semialdehyde <=> L-Glutamate. L-Glutamate 5-semialdehyde + NAD+ + H2O <=> L-Glutamate + NADH + H+ (R00245, EC 1.2.1.88). Catalysed by RHH-type transcriptional regulator, proline utilization regulon repressor / proline dehydrogenase / delta 1-pyrroline-5-carboxylate dehydrogenase: putA.
3'-Phosphoadenylyl sulfate <=> Adenylyl sulfate. 3'-Phosphoadenylyl sulfate + H2O <=> Adenylyl sulfate + Orthophosphate (R00508, EC 3.1.3.7). Catalysed by 3'(2'), 5'-bisphosphate nucleotidase: cysQ (CATRI_03455); bifunctional oligoribonuclease and PAP phosphatase NrnA: nrnA (CATRI_07920).
UDP-L-arabinose <=> UDP-L-arabinofuranose (R09009, EC 5.4.99.9). Catalysed by UDP-galactopyranose mutase: glf.
Raffinose <=> Melibiose. Raffinose + H2O <=> Melibiose + D-Fructose (R02410, EC 3.2.1.26). Catalysed by beta-fructofuranosidase: scrB1, scrB2.
Stachyose <=> D-Gal alpha 1->6D-Gal alpha 1->6D-Glucose. Stachyose + H2O <=> D-Gal alpha 1->6D-Gal alpha 1->6D-Glucose + D-Fructose (R03635, EC 3.2.1.26). Catalysed by beta-fructofuranosidase: scrB1, scrB2.
sn-Glycerol 3-phosphate <=> Glycerol. sn-Glycerol 3-phosphate + H2O <=> Glycerol + Orthophosphate (R00841, EC 3.1.3.21). Catalysed by glycerol-1-phosphatase: yutF (CATRI_06055).
sn-Glycerol 3-phosphate <=> Glycerone phosphate. sn-Glycerol 3-phosphate + NAD+ <=> Glycerone phosphate + NADH + H+ (R00842, EC 1.1.1.94). Catalysed by glycerol-3-phosphate dehydrogenase (NAD(P)+): gpsA (CATRI_05735).
sn-Glycerol 3-phosphate <=> Glycerone phosphate. sn-Glycerol 3-phosphate + NADP+ <=> Glycerone phosphate + NADPH + H+ (R00844, EC 1.1.1.94). Catalysed by glycerol-3-phosphate dehydrogenase (NAD(P)+): gpsA.
sn-Glycerol 3-phosphate <=> Glycerol. ATP + Glycerol <=> ADP + sn-Glycerol 3-phosphate (R00847, EC 2.7.1.30). Catalysed by glycerol kinase: glpK (CATRI_12500).
N-Acetyl-D-glucosamine 6-phosphate <=> D-Glucosamine 6-phosphate. N-Acetyl-D-glucosamine 6-phosphate + H2O <=> D-Glucosamine 6-phosphate + Acetate (R02059, EC 3.5.1.25). Catalysed by N-acetylglucosamine-6-phosphate deacetylase: nagA (CATRI_11345).
N-Acetyl-D-glucosamine 6-phosphate <=> N-Acetyl-D-mannosamine 6-phosphate (R02087, EC 5.1.3.9). Catalysed by N-acylglucosamine-6-phosphate 2-epimerase: nanE (CATRI_11360).
CDP-diacylglycerol <=> Phosphatidylglycerophosphate. CDP-diacylglycerol + sn-Glycerol 3-phosphate <=> CMP + Phosphatidylglycerophosphate (R01801, EC 2.7.8.5). Catalysed by CDP-diacylglycerol---glycerol-3-phosphate 3-phosphatidyltransferase: pgsA2 (CATRI_07815).
Cardiolipin <=> Phosphatidylglycerol. 2 Phosphatidylglycerol <=> Cardiolipin + Glycerol (R07390, EC 2.7.8.-). Catalysed by cardiolipin synthase A/B: cls (CATRI_11725).
D-Glucose 6-phosphate <=> D-Glucose. ATP + D-Glucose <=> ADP + D-Glucose 6-phosphate (R00299, EC 2.7.1.2). Catalysed by glucokinase: glkA1, glkA2.
D-Glucose 6-phosphate <=> D-Fructose 6-phosphate (R00771, EC 5.3.1.9). Catalysed by glucose-6-phosphate isomerase: pgi.
D-Glucose 6-phosphate <=> 1D-myo-Inositol 3-phosphate (R07324, EC 5.5.1.4). Catalysed by myo-inositol-1-phosphate synthase: ino1 (CATRI_12805).
Glutathione <=> Cys-Gly. Glutathione + H2O <=> Cys-Gly + L-Glutamate (R00494, EC 3.4.19.13). Catalysed by gamma-glutamyltranspeptidase / glutathione hydrolase: ggt (CATRI_05450).
Cys-Gly <=> Glycine + L-Cysteine. Cys-Gly + H2O <=> L-Cysteine + Glycine (R00899, EC 3.4.11.1, 3.4.11.2). Catalysed by leucyl aminopeptidase: pepA (CATRI_08895); aminopeptidase N: pepN2 (CATRI_09935).
Glutathione <=> (5-L-Glutamyl)-L-amino acid. Glutathione + L-Amino acid <=> Cys-Gly + (5-L-Glutamyl)-L-amino acid (R01262, EC 2.3.2.2). Catalysed by gamma-glutamyltranspeptidase / glutathione hydrolase: ggt.
R-S-Glutathione <=> R-S-Cysteinylglycine. R-S-Glutathione + H2O <=> R-S-Cysteinylglycine + L-Glutamate (R03916, EC 2.3.2.2). Catalysed by gamma-glutamyltranspeptidase / glutathione hydrolase: ggt.
R-S-Cysteinylglycine <=> S-Substituted L-cysteine. R-S-Cysteinylglycine + H2O <=> S-Substituted L-cysteine + Glycine (R04951, EC 3.4.11.1, 3.4.11.2). Catalysed by leucyl aminopeptidase: pepA; aminopeptidase N: pepN2.
Glutathione disulfide <=> Glutathione. Hydrogen peroxide + 2 Glutathione <=> Glutathione disulfide + 2 H2O (R00274, EC 1.11.1.9). Catalysed by glutathione peroxidase: gpx1 (CATRI_11165).
Nitroalkane <=> Nitrite. Ethylnitronate + Oxygen + Reduced FMN <=> Acetaldehyde + Nitrite + FMN + H2O (R00025, EC 1.13.12.16). Catalysed by nitronate monooxygenase: CATRI_03940.
L-Asparagine <=> L-Aspartate. L-Asparagine + H2O <=> L-Aspartate + Ammonia (R00485, EC 3.5.1.1). Catalysed by L-asparaginase: ansZ (CATRI_08635).
L-Asparagine <=> L-Aspartate. ATP + L-Aspartate + L-Glutamine + H2O <=> AMP + Diphosphate + L-Asparagine + L-Glutamate (R00578, EC 6.3.5.4). Catalysed by asparagine synthase (glutamine-hydrolysing): asnB (CATRI_08865).
ITP <=> IMP. ITP + H2O <=> IMP + Diphosphate (R00720, EC 3.6.1.66). Catalysed by XTP/dITP diphosphohydrolase: CATRI_10650.
ITP <=> IDP. ATP + IDP <=> ADP + ITP (R00722, EC 2.7.4.6). Catalysed by nucleoside-diphosphate kinase: ndk.
Ethanol <=> Acetaldehyde. Ethanol + NAD+ <=> Acetaldehyde + NADH + H+ (R00754, EC 1.1.1.1). Catalysed by alcohol dehydrogenase, propanol-preferring: adh.
Dolichyl phosphate D-mannose <=> GDP-mannose + Dolichyl phosphate. GDP-mannose + Dolichyl phosphate <=> GDP + Dolichyl phosphate D-mannose (R01009, EC 2.4.1.83). Catalysed by dolichol-phosphate mannosyltransferase: CATRI_06465.
D-Ribose <=> D-Ribose 5-phosphate. ATP + D-Ribose <=> ADP + D-Ribose 5-phosphate (R01051, EC 2.7.1.15). Catalysed by ribokinase: rbsK (CATRI_09500).
O-Acetyl-L-homoserine <=> L-Homocysteine. O-Acetyl-L-homoserine + Hydrogen sulfide <=> L-Homocysteine + Acetate (R01287, EC 2.5.1.49). Catalysed by O-acetylhomoserine (thiol)-lyase: metZ.
Deoxycytidine <=> dCMP. dCMP + H2O <=> Deoxycytidine + Orthophosphate (R01664, EC 3.1.3.5). Catalysed by 5'-nucleotidase: nagD.
(R)-S-Lactoylglutathione <=> (R)-Lactate. (R)-S-Lactoylglutathione + H2O <=> Glutathione + (R)-Lactate (R01736, EC 3.1.2.6). Catalysed by hydroxyacylglutathione hydrolase: CATRI_07170.
O-Acetyl-L-homoserine <=> L-Homoserine. Acetyl-CoA + L-Homoserine <=> CoA + O-Acetyl-L-homoserine (R01776, EC 2.3.1.31). Catalysed by homoserine O-acetyltransferase/O-succinyltransferase: metX.
O-Acetyl-L-homoserine <=> L-Homocysteine. O-Acetyl-L-homoserine + Thiosulfate + Thioredoxin + H+ <=> L-Homocysteine + Sulfite + Thioredoxin disulfide + Acetate (R02026). Catalysed by cystathionine gamma-synthase: metB; O-acetylhomoserine (thiol)-lyase: metZ.
Mannitol <=> D-Mannitol 1-phosphate. D-Mannitol 1-phosphate + H2O <=> Mannitol + Orthophosphate (R02167, EC 3.1.3.22). Catalysed by mannitol-1-/sugar-/sorbitol-6-phosphatase: yfbT (CATRI_05840).
Nicotinamide-beta-riboside <=> Nicotinamide. Nicotinamide-beta-riboside + Orthophosphate <=> Nicotinamide + alpha-D-Ribose 1-phosphate (R02294, EC 2.4.2.1). Catalysed by purine-nucleoside phosphorylase: deoD.
Nicotinamide-beta-riboside <=> Nicotinamide D-ribonucleotide. Nicotinamide D-ribonucleotide + H2O <=> Nicotinamide-beta-riboside + Orthophosphate (R02323, EC 3.1.3.5). Catalysed by 5'-nucleotidase: nagD.
Nicotinamide D-ribonucleotide <=> NAD+. NAD+ + H2O <=> AMP + Nicotinamide D-ribonucleotide (R00103, EC 3.6.1.22). Catalysed by NAD+ diphosphatase: nudC.
Nicotinamide D-ribonucleotide <=> NAD+. ATP + Nicotinamide D-ribonucleotide <=> Diphosphate + NAD+ (R00137, EC 2.7.7.18). Catalysed by nicotinate-nucleotide adenylyltransferase: nadD.
Nicotinamide D-ribonucleotide <=> Nicotinate D-ribonucleotide. Nicotinamide D-ribonucleotide + H2O <=> Nicotinate D-ribonucleotide + Ammonia (R02322, EC 3.5.1.42). Catalysed by nicotinamide-nucleotide amidase: cinA (CATRI_07810).
Deoxycytidine <=> Deoxyuridine. Deoxycytidine + H2O <=> Deoxyuridine + Ammonia (R02485, EC 3.5.4.5). Catalysed by cytidine deaminase: cdd.
Deoxyuridine <=> dUMP. dUMP + H2O <=> Deoxyuridine + Orthophosphate (R02102, EC 3.1.3.5). Catalysed by 5'-nucleotidase: nagD.
Deoxyuridine <=> Uracil. Deoxyuridine + Orthophosphate <=> Uracil + 2-Deoxy-D-ribose 1-phosphate (R02484, EC 2.4.2.4, 2.4.2.1). Catalysed by thymidine phosphorylase: pdp; purine-nucleoside phosphorylase: deoD.
beta-D-Fructose 6-phosphate <=> alpha-D-Glucose 6-phosphate. alpha-D-Glucose 6-phosphate <=> beta-D-Fructose 6-phosphate (R02740, EC 5.3.1.9). Catalysed by glucose-6-phosphate isomerase: pgi.
2-Deoxy-D-ribose 5-phosphate <=> D-Glyceraldehyde 3-phosphate. 2-Deoxy-D-ribose 5-phosphate <=> D-Glyceraldehyde 3-phosphate + Acetaldehyde (R01066, EC 4.1.2.4). Catalysed by deoxyribose-phosphate aldolase: deoC1 (CATRI_01470), deoC2 (CATRI_08290).
2-Deoxy-D-ribose 5-phosphate <=> Deoxyribose. 2-Deoxy-D-ribose 5-phosphate + ADP <=> Deoxyribose + ATP (R02750, EC 2.7.1.15). Catalysed by ribokinase: rbsK.
UDP-N-acetylmuramoyl-L-alanine <=> UDP-N-acetylmuramoyl-L-alanyl-D-glutamate. ATP + UDP-N-acetylmuramoyl-L-alanine + D-Glutamate <=> ADP + Orthophosphate + UDP-N-acetylmuramoyl-L-alanyl-D-glutamate (R02783, EC 6.3.2.9). Catalysed by UDP-N-acetylmuramoylalanine--D-glutamate ligase: murD (CATRI_08705).
UDP-N-acetylmuramoyl-L-alanyl-gamma-D-glutamyl-L-lysine <=> UDPMurNAc(oyl-L-Ala-D-gamma-Glu-L-Lys-D-Ala-D-Ala). ATP + UDP-N-acetylmuramoyl-L-alanyl-gamma-D-glutamyl-L-lysine + D-Alanyl-D-alanine <=> ADP + Orthophosphate + UDPMurNAc(oyl-L-Ala-D-gamma-Glu-L-Lys-D-Ala-D-Ala) (R04573, EC 6.3.2.10). Catalysed by UDP-N-acetylmuramoyl-tripeptide--D-alanyl-D-alanine ligase: murF.
UDPMurNAc(oyl-L-Ala-D-gamma-Glu-L-Lys-D-Ala-D-Ala) <=> MurAc(oyl-L-Ala-D-gamma-Glu-L-Lys-D-Ala-D-Ala)-diphospho-undecaprenol. UDPMurNAc(oyl-L-Ala-D-gamma-Glu-L-Lys-D-Ala-D-Ala) + di-trans,poly-cis-Undecaprenyl phosphate <=> UMP + MurAc(oyl-L-Ala-D-gamma-Glu-L-Lys-D-Ala-D-Ala)-diphospho-undecaprenol (R05629, EC 2.7.8.13). Catalysed by phospho-N-acetylmuramoyl-pentapeptide-transferase: mraY.
MurAc(oyl-L-Ala-D-gamma-Glu-L-Lys-D-Ala-D-Ala)-diphospho-undecaprenol <=> Undecaprenyl-diphospho-N-acetylmuramoyl-(N-acetylglucosamine)-L-alanyl-gamma-D-glutamyl-L-lysyl-D-alanyl-D-alanine. MurAc(oyl-L-Ala-D-gamma-Glu-L-Lys-D-Ala-D-Ala)-diphospho-undecaprenol + UDP-N-acetyl-alpha-D-glucosamine <=> Undecaprenyl-diphospho-N-acetylmuramoyl-(N-acetylglucosamine)-L-alanyl-gamma-D-glutamyl-L-lysyl-D-alanyl-D-alanine + UDP (R05662, EC 2.4.1.227). Catalysed by UDP-N-acetylglucosamine--N-acetylmuramyl-(pentapeptide) pyrophosphoryl-undecaprenol N-acetylglucosamine transferase: murG.
Undecaprenyl-diphospho-N-acetylmuramoyl-(N-acetylglucosamine)-L-alanyl-gamma-D-glutamyl-L-lysyl-D-alanyl-D-alanine <=> Undecaprenyl-diphospho-N-acetylmuramoyl-(N-acetylglucosamine)-L-alanyl-D-isoglutaminyl-L-lysyl-D-alanyl-D-alanine. ATP + Undecaprenyl-diphospho-N-acetylmuramoyl-(N-acetylglucosamine)-L-alanyl-gamma-D-glutamyl-L-lysyl-D-alanyl-D-alanine + Ammonia <=> ADP + Orthophosphate + Undecaprenyl-diphospho-N-acetylmuramoyl-(N-acetylglucosamine)-L-alanyl-D-isoglutaminyl-L-lysyl-D-alanyl-D-alanine (R05030, EC 6.3.5.13). Catalysed by lipid II isoglutaminyl synthase (glutamine-hydrolysing): CATRI_01030; lipid II isoglutaminyl synthase (glutamine-hydrolysing): CATRI_01035.
XTP <=> Xanthosine 5'-phosphate. XTP + H2O <=> Xanthosine 5'-phosphate + Diphosphate (R02720, EC 3.6.1.66). Catalysed by XTP/dITP diphosphohydrolase: CATRI_10650.
Pantetheine <=> Pantetheine 4'-phosphate. ATP + Pantetheine <=> ADP + Pantetheine 4'-phosphate (R02971, EC 2.7.1.33). Catalysed by type I pantothenate kinase: coaA.
3-Mercaptolactate <=> Mercaptopyruvate. 3-Mercaptolactate + NAD+ <=> Mercaptopyruvate + NADH + H+ (R03104, EC 1.1.1.27). Catalysed by L-lactate dehydrogenase: ldhA.
UDP-N-acetylmuramoyl-L-alanine <=> UDP-N-acetylmuramate. ATP + UDP-N-acetylmuramate + L-Alanine <=> ADP + Orthophosphate + UDP-N-acetylmuramoyl-L-alanine (R03193, EC 6.3.2.8). Catalysed by UDP-N-acetylmuramate--alanine ligase: murC (CATRI_08690).
O-Acetyl-L-homoserine <=> L-Cystathionine. O-Acetyl-L-homoserine + L-Cysteine <=> L-Cystathionine + Acetate (R03217, EC 2.5.1.48). Catalysed by cystathionine gamma-synthase: metB.
3-Hydroxyphenylacetate <=> 3,4-Dihydroxyphenylacetate. 3-Hydroxyphenylacetate + Oxygen + NADH + H+ <=> 3,4-Dihydroxyphenylacetate + NAD+ + H2O (R03299, EC 1.14.14.9). Catalysed by 4-hydroxyphenylacetate 3-monooxygenase: nphA2.
2-Carboxy-2,5-dihydro-5-oxofuran-2-acetate <=> 2-Oxo-2,3-dihydrofuran-5-acetate. 2-Carboxy-2,5-dihydro-5-oxofuran-2-acetate <=> 2-Oxo-2,3-dihydrofuran-5-acetate + CO2 (R03470, EC 4.1.1.44). Catalysed by 4-carboxymuconolactone decarboxylase: CATRI_01515.
Carbamate <=> Carbamoyl phosphate. ATP + Carbamate <=> ADP + Carbamoyl phosphate (R01395, EC 6.3.5.5). Catalysed by carbamoyl-phosphate synthase large subunit: carB; carbamoyl-phosphate synthase small subunit: carA.
D-Allose 6-phosphate <=> D-Allulose 6-phosphate (R09030, EC 5.3.1.6). Catalysed by ribose 5-phosphate isomerase B: rpiB.
L-Selenocysteine <=> L-Alanine + Hydrogen selenide. L-Selenocysteine + Reduced acceptor <=> Hydrogen selenide + L-Alanine + Acceptor (R03599, EC 4.4.1.16). Catalysed by cysteine desulfurase / selenocysteine lyase: csd (CATRI_06795).
Hydrogen selenide <=> Selenophosphoric acid. ATP + Hydrogen selenide + H2O <=> AMP + Selenophosphoric acid + Orthophosphate (R03595, EC 2.7.9.3). Catalysed by selenide, water dikinase: selD (CATRI_04460).
Selenophosphoric acid <=> L-Selenocysteinyl-tRNA(Sec). L-Seryl-tRNA(Sec) + Selenophosphoric acid <=> L-Selenocysteinyl-tRNA(Sec) + Orthophosphate (R08219, EC 2.9.1.1). Catalysed by L-seryl-tRNA(Ser) seleniumtransferase: selA (CATRI_04470).
Glutaminyl-tRNA <=> L-Glutamyl-tRNA(Gln). Glutaminyl-tRNA + L-Glutamate + Orthophosphate + ADP <=> L-Glutamyl-tRNA(Gln) + L-Glutamine + ATP + H2O (R03905, EC 6.3.5.7). Catalysed by aspartyl-tRNA(Asn)/glutamyl-tRNA(Gln) amidotransferase subunit A: gatA (CATRI_05465); aspartyl-tRNA(Asn)/glutamyl-tRNA(Gln) amidotransferase subunit B: gatB (CATRI_05500); aspartyl-tRNA(Asn)/glutamyl-tRNA(Gln) amidotransferase subunit C: gatC (CATRI_05460).
GM3 <=> Lactosylceramide. Lactosylceramide + N-Acetylneuraminate <=> GM3 + H2O (R03491, EC 3.2.1.18). Catalysed by sialidase-1: nanA.
L-Selenocysteine <=> L-Selenocystathionine. O-Phosphorylhomoserine + L-Selenocysteine <=> L-Selenocystathionine + Orthophosphate (R04944, EC 2.5.1.48). Catalysed by cystathionine gamma-synthase: metB.
L-Selenocystathionine <=> Selenohomocysteine. L-Selenocystathionine + H2O <=> Selenohomocysteine + Ammonia + Pyruvate (R04941, EC 4.4.1.13). Catalysed by cysteine-S-conjugate beta-lyase: patB.
Selenohomocysteine <=> L-Selenomethionine. Selenohomocysteine + 5-Methyltetrahydropteroyltri-L-glutamate <=> L-Selenomethionine + Tetrahydropteroyltri-L-glutamate (R09365, EC 2.1.1.14). Catalysed by 5-methyltetrahydropteroyltriglutamate--homocysteine methyltransferase: metE.
L-Selenomethionine <=> Selenomethionyl-tRNA(Met). ATP + L-Selenomethionine + tRNA(Met) <=> AMP + Diphosphate + Selenomethionyl-tRNA(Met) (R04773, EC 6.1.1.10). Catalysed by methionyl-tRNA synthetase: metG (CATRI_03695).
L-Selenocysteine <=> L-Selenocystathionine. O-Succinyl-L-homoserine + L-Selenocysteine <=> L-Selenocystathionine + Succinate (R04946, EC 2.5.1.48). Catalysed by cystathionine gamma-synthase: metB.
trans-3-Chloroallyl aldehyde <=> trans-3-Chloro-2-propene-1-ol. trans-3-Chloro-2-propene-1-ol + NAD+ <=> trans-3-Chloroallyl aldehyde + NADH + H+ (R05233, EC 1.1.1.1). Catalysed by alcohol dehydrogenase, propanol-preferring: adh.
cis-3-Chloroallyl aldehyde <=> cis-3-Chloro-2-propene-1-ol. cis-3-Chloro-2-propene-1-ol + NAD+ <=> cis-3-Chloroallyl aldehyde + NADH + H+ (R05234, EC 1.1.1.1). Catalysed by alcohol dehydrogenase, propanol-preferring: adh.
Chloroacetic acid <=> Glycolate. Chloroacetic acid + H2O <=> Glycolate + Hydrochloric acid (R05287, EC 3.8.1.3). Catalysed by haloacetate dehalogenase: fac-dex (CATRI_10200).
2-Chloromaleylacetate <=> 2-Maleylacetate. 2-Chloromaleylacetate + NADH <=> 2-Maleylacetate + NAD+ + Cl- (R05355, EC 1.3.1.32). Catalysed by maleylacetate reductase: tfdF.
(R)-Lipoate <=> Lipoyl-AMP. ATP + (R)-Lipoate <=> Diphosphate + Lipoyl-AMP (R07770, EC 6.3.1.20). Catalysed by lipoate---protein ligase: lplA.
2-Fluorobenzoate <=> 2-Fluorocyclohexadiene-cis,cis-1,2-diol-1-carboxylate. 2-Fluorobenzoate + NADH + H+ + Oxygen <=> 2-Fluorocyclohexadiene-cis,cis-1,2-diol-1-carboxylate + NAD+ (R08100, EC 1.14.12.10). Catalysed by benzoate/toluate 1,2-dioxygenase subunit alpha: cbdA; benzoate/toluate 1,2-dioxygenase subunit beta: cbdB; benzoate/toluate 1,2-dioxygenase reductase component: benC.
3-Fluorobenzoate <=> 5-Fluorocyclohexadiene-cis,cis-1,2-diol-1-carboxylate. 3-Fluorobenzoate + NADH + H+ + Oxygen <=> 5-Fluorocyclohexadiene-cis,cis-1,2-diol-1-carboxylate + NAD+ (R08109, EC 1.14.12.10). Catalysed by benzoate/toluate 1,2-dioxygenase subunit alpha: cbdA; benzoate/toluate 1,2-dioxygenase subunit beta: cbdB; benzoate/toluate 1,2-dioxygenase reductase component: benC.
5-Fluorocyclohexadiene-cis,cis-1,2-diol-1-carboxylate <=> 4-Fluorocatechol. 5-Fluorocyclohexadiene-cis,cis-1,2-diol-1-carboxylate + NAD+ <=> 4-Fluorocatechol + NADH + CO2 + H+ (R08112, EC 1.3.1.25). Catalysed by dihydroxycyclohexadiene carboxylate dehydrogenase: ycdF.
4-Fluorocatechol <=> 3-Fluoro-cis,cis-muconate. 4-Fluorocatechol + Oxygen <=> 3-Fluoro-cis,cis-muconate (R08115, EC 1.13.11.1). Catalysed by catechol 1,2-dioxygenase: clcA2.
3-Fluoro-cis,cis-muconate <=> 4-Fluoromuconolactone (R08116, EC 5.5.1.1). Catalysed by muconate cycloisomerase: catB2.
4-Fluorobenzoate <=> 4-Fluorocyclohexadiene-cis,cis-1,2-diol-1-carboxylate. 4-Fluorobenzoate + NADH + H+ + Oxygen <=> 4-Fluorocyclohexadiene-cis,cis-1,2-diol-1-carboxylate + NAD+ (R08110, EC 1.14.12.10). Catalysed by benzoate/toluate 1,2-dioxygenase subunit alpha: cbdA; benzoate/toluate 1,2-dioxygenase subunit beta: cbdB; benzoate/toluate 1,2-dioxygenase reductase component: benC.
4-Fluorocyclohexadiene-cis,cis-1,2-diol-1-carboxylate <=> 4-Fluorocatechol. 4-Fluorocyclohexadiene-cis,cis-1,2-diol-1-carboxylate + NAD+ <=> 4-Fluorocatechol + NADH + CO2 + H+ (R08113, EC 1.3.1.25). Catalysed by dihydroxycyclohexadiene carboxylate dehydrogenase: ycdF.
scyllo-Inositol <=> 2,4,6/3,5-Pentahydroxycyclohexanone. scyllo-Inositol + NADP+ <=> 2,4,6/3,5-Pentahydroxycyclohexanone + NADPH + H+ (R09954, EC 1.1.1.-). Catalysed by scyllo-inositol 2-dehydrogenase (NADP+): afr (CATRI_10170).
(S)-2-Aminobutanoate <=> 2-Oxobutanoate. (S)-2-Aminobutanoate + 2-Oxoglutarate <=> 2-Oxobutanoate + L-Glutamate (R10991, EC 2.6.1.42). Catalysed by branched-chain amino acid aminotransferase: ilvE1.
(R)-Lipoate <=> Enzyme N6-(lipoyl)lysine. ATP + (R)-Lipoate + [Lipoyl-carrier protein]-L-lysine <=> Protein N6-(lipoyl)lysine + AMP + Diphosphate (R11143, EC 6.3.1.20). Catalysed by lipoate---protein ligase: lplA.
(R)-Lipoate <=> Lipoylprotein. ATP + (R)-Lipoate + Glycine cleavage system H <=> Lipoylprotein + AMP + Diphosphate (R12433, EC 6.3.1.20). Catalysed by lipoate---protein ligase: lplA.
Dihydrolipoate <=> Dihydrolipoyl-AMP. ATP + Dihydrolipoate <=> Dihydrolipoyl-AMP + Diphosphate (R12434). Catalysed by lipoate---protein ligase: lplA.
2-Aminoethylphosphonate <=> Phosphonoacetaldehyde. 2-Aminoethylphosphonate + Oxygen + H2O <=> Phosphonoacetaldehyde + Ammonia + Hydrogen peroxide (R13389, EC 1.5.3.27). Catalysed by 2-(methylaminoethyl)phosphonate oxidase: CATRI_09810.

## Other genes on the map
atpB (CATRI_05265): ATP synthase subunit a [K02108]
atpF (CATRI_05275): ATP synthase subunit b [K02109]
atpE (CATRI_05270): ATP synthase subunit c [K02110]
atpA (CATRI_05285): ATP synthase subunit alpha [K02111; EC 7.1.2.2, 7.2.2.1]
atpD (CATRI_05295): ATP synthase subunit beta [K02112; EC 7.1.2.2, 7.2.2.1]
atpH (CATRI_05280): ATP synthase subunit delta [K02113]
atpC (CATRI_05300): ATP synthase epsilon chain [K02114]
atpG (CATRI_05290): ATP synthase gamma chain [K02115]
ctaD (CATRI_10725): Cytochrome c oxidase subunit 1 [K02274; EC 7.1.1.9]
ctaC (CATRI_08860): Cytochrome c oxidase subunit 2 precursor [K02275; EC 7.1.1.9]
ctaE (CATRI_08850): Cytochrome c oxidase subunit 3 [K02276; EC 7.1.1.9]
nagB (CATRI_11340): Glucosamine-6-phosphate deaminase [K02564; EC 3.5.99.6]
pbpB2 (CATRI_08725): Penicillin-binding protein PbpB [K03587; EC 3.4.16.4]
CATRI_06325: NADH dehydrogenase-like protein [K03885; EC 1.6.5.9]
qcrC (CATRI_08845): Menaquinol-cytochrome c reductase cytochrome c subunit [K03889; EC 7.1.1.8]
aioB (CATRI_08840): Arsenite oxidase subunit AioB precursor [K03890; EC 7.1.1.8]
petB (CATRI_08835): Cytochrome b6 [K03891; EC 7.1.1.8]
pbpA (CATRI_00250): Penicillin-binding protein A [K05364]
dacB1 (CATRI_02615): D-alanyl-D-alanine carboxypeptidase DacB precursor [K07258; EC 3.4.16.4]
dacB2 (CATRI_11595): D-alanyl-D-alanine carboxypeptidase DacB precursor [K07259; EC 3.4.16.4, 3.4.21.-]
aftA (CATRI_00725): Arabinofuranosyltransferase AftA [K13686; EC 2.4.2.46]
CATRI_12445: hypothetical protein [K13687; EC 2.4.2.-]
desA3 (CATRI_03030): Stearoyl-CoA 9-desaturase [K22769; EC 1.14.19.-]
CATRI_03025: Stearoyl-CoA 9-desaturase electron transfer partner [K22770]
ctaF (CATRI_08855): Cytochrome c oxidase polypeptide 4 [K27109; EC 7.1.1.9]
lytR (CATRI_02915): Transcriptional regulator LytR [K27775]

The pathway described above: Metabolic pathways - Corynebacterium atrinae
KEGG pathway catr01100

## Modules complete in this genome
Lysine biosynthesis, DAP dehydrogenase pathway, aspartate => lysine (M00526)
Valine/isoleucine biosynthesis, pyruvate => valine / 2-oxobutanoate => isoleucine (M00019)
Serine biosynthesis, glycerate-3P => serine (M00020)
Cysteine biosynthesis, serine => cysteine (M00021)
Shikimate pathway, phosphoenolpyruvate + erythrose-4P => chorismate (M00022)
Tryptophan biosynthesis, chorismate => tryptophan (M00023)
Tetrahydrofolate biosynthesis, GTP => THF (M00126)
C10-C20 isoprenoid biosynthesis, bacteria (M00364)
C10-C20 isoprenoid biosynthesis, archaea (M00365)
Histidine biosynthesis, PRPP => histidine (M00026)
Ornithine biosynthesis, glutamate => ornithine (M00028)
De novo purine biosynthesis, PRPP + glutamine => IMP (M00048)
Adenine ribonucleotide biosynthesis, IMP => ADP,ATP (M00049)
Guanine ribonucleotide biosynthesis, IMP => GDP,GTP (M00050)
Pyrimidine ribonucleotide biosynthesis, UMP => UDP/UTP,CDP/CTP (M00052)
Deoxyribonucleotide biosynthesis, ADP/GDP/CDP/UDP => dATP/dGTP/dCTP/dUTP (M00053)
beta-Oxidation, acyl-CoA synthesis (M00086)
C1-unit interconversion, prokaryotes (M00140)
Histidine degradation, histidine => N-formiminoglutamate => glutamate (M00045)
Citrate cycle, first carbon oxidation, oxaloacetate => 2-oxoglutarate (M00010)
Citrate cycle, second carbon oxidation, 2-oxoglutarate => oxaloacetate (M00011)
Glyoxylate cycle (M00012)
Glycolysis, core module involving three-carbon compounds (M00002)
Gluconeogenesis, oxaloacetate => fructose-6P (M00003)
Pentose phosphate pathway (Pentose phosphate cycle) (M00004)
PRPP biosynthesis, ribose-5P => PRPP (M00005)
Pentose phosphate pathway, oxidative phase, glucose-6P => ribulose-5P (M00006)
Glycolysis (Embden-Meyerhof pathway), glucose => pyruvate (M00001)
Pantothenate biosynthesis, valine/L-aspartate => pantothenate (M00119)
Pentose phosphate pathway, non-oxidative phase, fructose-6P => ribose-5P (M00007)
Citrate cycle (TCA cycle, Krebs cycle) (M00009)
Proline biosynthesis, glutamate => proline (M00015)
Lysine biosynthesis, succinyl-DAP pathway, aspartate => lysine (M00016)
Methionine biosynthesis, aspartate => homoserine => methionine (M00017)
Threonine biosynthesis, aspartate => homoserine => threonine (M00018)
Coenzyme A biosynthesis, pantothenate => CoA (M00120)
C5 isoprenoid biosynthesis, non-mevalonate pathway (M00096)
Cytochrome bc1 complex respiratory unit (M00151)
Cytochrome c oxidase, prokaryotes (M00155)
UDP-Glc biosynthesis, Glc => UDP-Glc (M00549)
Glycine cleavage system (M00621)
Benzoate degradation, benzoate => catechol / methylbenzoate => methylcatechol (M00551)
Catechol ortho-cleavage, catechol => 3-oxoadipate (M00568)
Isoleucine biosynthesis, threonine => 2-oxobutanoate => isoleucine (M00570)
F-type ATPase, prokaryotes and chloroplasts (M00157)
Phosphate acetyltransferase-acetate kinase pathway, acetyl-CoA => acetate (M00579)
Leucine biosynthesis, 2-oxoisovalerate => 2-oxoisocaproate (M00432)
Fatty acid biosynthesis, elongation (M00083)
CAM (Crassulacean acid metabolism), dark (M00168)
Pyruvate oxidation, pyruvate => acetyl-CoA (M00307)
Arginine biosynthesis, ornithine => arginine (M00844)
dTDP-L-Rha biosynthesis, Glc-1P => dTDP-L-Rha (M00793)
Lipoic acid biosynthesis, plants and bacteria, octanoyl-ACP => dihydrolipoyl-E2/H (M00881)
Pyrimidine deoxyribonucleotide biosynthesis, UDP => dTTP (M00938)
Proline degradation, proline => glutamate (M00970)
Heme biosynthesis, bacteria, glutamyl-tRNA => coproporphyrin III => heme (M00926)
UDP-GlcNAc biosynthesis, prokaryotes, Fru-6P => UDP-GlcNAc (M00909)
Thiamine salvage pathway, HMP/HET => TMP (M00899)
UDP-MurNAc biosynthesis, Fru-6P => UDP-MurNAc (M00995)
Galactofuranan biosynthesis, decaprenyl phosphate + UDP-GlcNAc (+ dTDP-Rha/UDP-Galf) => GL-5 (M00888)
Mycolic acid biosynthesis, meromycolic acid + alpha-carboxyacyl-CoA + trehalose => TMM => TDM/mAGP/GMM (M00887)
UDP-Galf biosynthesis, UDP-Glc => UDP-Galf (M01004)
Methylcitrate cycle (M00982)
GDP-Man biosynthesis, Fru-6P => GDP-Man (M01000)

## Related pathways
Glycolysis / Gluconeogenesis; Citrate cycle (TCA cycle); Pentose phosphate pathway; Pentose and glucuronate interconversions; Fructose and mannose metabolism; Galactose metabolism; Fatty acid biosynthesis; Fatty acid degradation; Mycolic acid biosynthesis; Ubiquinone and other terpenoid-quinone biosynthesis; Oxidative phosphorylation; Arginine biosynthesis; Purine metabolism; Pyrimidine metabolism; Alanine, aspartate and glutamate metabolism; Glycine, serine and threonine metabolism; Monobactam biosynthesis; Cysteine and methionine metabolism; Valine, leucine and isoleucine degradation; Valine, leucine and isoleucine biosynthesis; Lysine biosynthesis; Lysine degradation; Arginine and proline metabolism; Carbapenem biosynthesis; Histidine metabolism; Tyrosine metabolism; Phenylalanine metabolism; Chlorocyclohexane and chlorobenzene degradation; Benzoate degradation; Fluorobenzoate degradation; Tryptophan metabolism; Phenylalanine, tyrosine and tryptophan biosynthesis; Novobiocin biosynthesis; beta-Alanine metabolism; Taurine and hypotaurine metabolism; Phosphonate and phosphinate metabolism; Selenocompound metabolism; Cyanoamino acid metabolism; D-Amino acid metabolism; Glutathione metabolism; Starch and sucrose metabolism; Other glycan degradation; Other types of O-glycan biosynthesis; Mannose type O-glycan biosynthesis; Amino sugar and nucleotide sugar metabolism; Streptomycin biosynthesis; Polyketide sugar unit biosynthesis; Acarbose and validamycin biosynthesis; Biosynthesis of various nucleotide sugars; O-Antigen repeat unit biosynthesis; Exopolysaccharide biosynthesis; Peptidoglycan biosynthesis; Teichoic acid biosynthesis; Glycerolipid metabolism; Inositol phosphate metabolism; Glycerophospholipid metabolism; Arabinogalactan biosynthesis - Mycobacterium; Sphingolipid metabolism; Pyruvate metabolism; Xylene degradation; Toluene degradation; Chloroalkane and chloroalkene degradation; Naphthalene degradation; Aminobenzoate degradation; Glyoxylate and dicarboxylate metabolism; Propanoate metabolism; Styrene degradation; Butanoate metabolism; C5-Branched dibasic acid metabolism; One carbon pool by folate; Methane metabolism; Carbon fixation by Calvin cycle; Other carbon fixation pathways; Thiamine metabolism; Riboflavin metabolism; Vitamin B6 metabolism; Nicotinate and nicotinamide metabolism; Pantothenate and CoA biosynthesis; Biotin metabolism; Lipoic acid metabolism; Folate biosynthesis; Porphyrin metabolism; Terpenoid backbone biosynthesis; Nitrogen metabolism; Sulfur metabolism; Biosynthesis of various plant secondary metabolites; Biosynthesis of unsaturated fatty acids; Biosynthesis of siderophore group nonribosomal peptides
